bin_022 (David-Lee86/min-com-choc): palmitate biosynthesis II (type II fatty acid synthase)
Organism: an organism or community that the file does not name
31 reactions and 11 genes.

reaction | equation | compartment | EC | gene rule | PMID
RXN-9514: acetoacetyl-[acyl-carrier protein] reductase | an acetoacetyl-[acp] + NADPH + H+ → a (3R)-3-hydroxybutanoyl-[acp] + NADP+ | cytosol | - | (bin_022_contig1_17207_17389_+) or (bin_022_contig46_210766_211182_-) or (bin_022_contig44_29811_30155_-) or (bin_022_contig44_42481_43269_-) | -
4.2.1.58-RXN: (3R)-3-hydroxybutanoyl-[acyl-carrier-protein] hydratase | a (3R)-3-hydroxybutanoyl-[acp] → H2O + a (2E)-but-2-enoyl-[acp] | cytosol | - | (bin_022_contig86_35702_36211_+) or (bin_022_contig55_2723_3232_+) | -
RXN-9657: crotonyl-[acp] reductase | a (2E)-but-2-enoyl-[acp] + NADH + H+ → a butanoyl-[acp] + NAD+ | cytosol | - | (bin_022_contig111_100868_103162_-) or (bin_022_contig46_269382_270233_-) | -
RXN-9516: 3-oxo-hexanoyl-[acyl-carrier protein] synthase | a butanoyl-[acp] + a malonyl-[acp] + H+ → a 3-oxohexanoyl-[acp] + CO2 + a soluble [acyl-carrier protein] | cytosol | - | (bin_022_contig46_208882_209415_-) or (bin_022_contig46_209426_210169_-) | -
RXN-9518: 3-hydroxyhexanoyl-[acyl-carrier protein] reductase | a 3-oxohexanoyl-[acp] + NADPH + H+ → a (3R)-3-hydroxyhexanoyl-[acp] + NADP+ | cytosol | - | (bin_022_contig1_17207_17389_+) or (bin_022_contig46_210766_211182_-) or (bin_022_contig44_29811_30155_-) or (bin_022_contig44_42481_43269_-) | -
RXN-9520: (3R)-3-Hydroxybutanoyl-[acyl-carrier-protein] hydro-lyase | a (3R)-3-hydroxyhexanoyl-[acp] → a (2E)-hex-2-enoyl-[acp] + H2O | cytosol | - | (bin_022_contig86_35702_36211_+) or (bin_022_contig55_2723_3232_+) | -
RXN-9658: trans hex-2-enoyl-[acp]-reductase | a (2E)-hex-2-enoyl-[acp] + NADH + H+ → a hexanoyl-[acp] + NAD+ | cytosol | - | (bin_022_contig111_100868_103162_-) or (bin_022_contig46_269382_270233_-) | -
RXN-9523: 3-oxo-octanoyl-[acyl-carrier protein] synthase | a hexanoyl-[acp] + a malonyl-[acp] + H+ → a 3-oxooctanoyl-[acp] + CO2 + a soluble [acyl-carrier protein] | cytosol | - | (bin_022_contig46_208882_209415_-) or (bin_022_contig46_209426_210169_-) | -
RXN-9524: 3-oxo-octanoyl-[acyl-carrier protein] reductase | a 3-oxooctanoyl-[acp] + NADPH + H+ → a (3R)-3-hydroxyoctanoyl-[acp] + NADP+ | cytosol | - | (bin_022_contig1_17207_17389_+) or (bin_022_contig46_210766_211182_-) or (bin_022_contig44_29811_30155_-) or (bin_022_contig44_42481_43269_-) | -
4.2.1.59-RXN: (3R)-3-hydroxyoctanoyl-[acyl-carrier protein] hydro-lyase (oct-2-enoyl-[acyl-carrier protein]-forming) | a (3R)-3-hydroxyoctanoyl-[acp] → a (2E)-oct-2-enoyl-[acp] + H2O | cytosol | - | (bin_022_contig86_35702_36211_+) or (bin_022_contig55_2723_3232_+) | -
RXN-9659: trans oct-2-enoyl-[acp] reductase | a (2E)-oct-2-enoyl-[acp] + NADH + H+ → an octanoyl-[acp] + NAD+ | cytosol | - | (bin_022_contig111_100868_103162_-) or (bin_022_contig46_269382_270233_-) | -
RXN-9527: 3-oxo-decanoyl-[acyl-carrier protein] synthase | an octanoyl-[acp] + a malonyl-[acp] + H+ → a 3-oxodecanoyl-[acp] + CO2 + a soluble [acyl-carrier protein] | cytosol | - | (bin_022_contig46_208882_209415_-) or (bin_022_contig46_209426_210169_-) | -
RXN-9528: 3-oxo-decanoyl-[acyl-carrier protein] reductase | a 3-oxodecanoyl-[acp] + NADPH + H+ → a (3R)-3-hydroxydecanoyl-[acp] + NADP+ | cytosol | - | (bin_022_contig1_17207_17389_+) or (bin_022_contig46_210766_211182_-) or (bin_022_contig44_29811_30155_-) or (bin_022_contig44_42481_43269_-) | -
RXN-9655: (3R)-3-hydroxydecanoyl-[acyl-carrier protein] hydro-lyase | a (3R)-3-hydroxydecanoyl-[acp] → a (2E)-dec-2-enoyl-[acp] + H2O | cytosol | - | (bin_022_contig86_35702_36211_+) or (bin_022_contig55_2723_3232_+) | -
RXN-9660: trans-Δ2-decenoyl-[acp]-reductase | a (2E)-dec-2-enoyl-[acp] + NADH + H+ → a decanoyl-[acp] + NAD+ | cytosol | - | (bin_022_contig111_100868_103162_-) or (bin_022_contig46_269382_270233_-) | -
RXN-9531: 3-oxo-dodecanoyl-[acyl-carrier protein] synthase | a decanoyl-[acp] + a malonyl-[acp] + H+ → a 3-oxododecanoyl-[acp] + CO2 + a soluble [acyl-carrier protein] | cytosol | - | (bin_022_contig46_208882_209415_-) or (bin_022_contig46_209426_210169_-) | -
RXN-9532: 3-oxo-dodecanoyl-[acyl-carrier protein] reductase | a 3-oxododecanoyl-[acp] + NADPH + H+ → a (3R)-3-hydroxydodecanoyl-[acp] + NADP+ | cytosol | - | (bin_022_contig1_17207_17389_+) or (bin_022_contig46_210766_211182_-) or (bin_022_contig44_29811_30155_-) or (bin_022_contig44_42481_43269_-) | -
RXN-9533: (3R)-3-Hydroxybutanoyl-[acyl-carrier-protein] hydro-lyase | a (3R)-3-hydroxydodecanoyl-[acp] → a (2E)-dodec-2-enoyl-[acp] + H2O | cytosol | - | (bin_022_contig86_35702_36211_+) or (bin_022_contig55_2723_3232_+) | -
RXN-9661: trans dodec-2-enoyl-[acp] reductase | a (2E)-dodec-2-enoyl-[acp] + NADH + H+ → a dodecanoyl-[acp] + NAD+ | cytosol | - | (bin_022_contig111_100868_103162_-) or (bin_022_contig46_269382_270233_-) | -
RXN-9535: dodecanoyl-[acyl-carrier-protein]:malonyl-[acyl-carrier-protein] | a dodecanoyl-[acp] + a malonyl-[acp] + H+ → a 3-oxotetradecanoyl-[acp] + CO2 + a soluble [acyl-carrier protein] | cytosol | - | (bin_022_contig46_208882_209415_-) or (bin_022_contig46_209426_210169_-) | -
RXN-9536: 3-oxo-meristoyl-[acyl-carrier protein] reductase | a 3-oxotetradecanoyl-[acp] + NADPH + H+ → a (3R)-3-hydroxytetradecanoyl-[acp] + NADP+ | cytosol | - | (bin_022_contig1_17207_17389_+) or (bin_022_contig46_210766_211182_-) or (bin_022_contig44_29811_30155_-) or (bin_022_contig44_42481_43269_-) | -
RXN-9537: (3R)-3-Hydroxypalmitoyl-[acyl-carrier-protein] hydro-lyase | a (3R)-3-hydroxytetradecanoyl-[acp] → a (2E)-tetradec-2-enoyl-[acp] + H2O | cytosol | - | (bin_022_contig86_35702_36211_+) or (bin_022_contig55_2723_3232_+) | -
RXN-9662: trans tetradec-2-enoyl-[acp] reductase | a (2E)-tetradec-2-enoyl-[acp] + NADH + H+ → a myristoyl-[acp] + NAD+ | cytosol | - | (bin_022_contig111_100868_103162_-) or (bin_022_contig46_269382_270233_-) | -
RXN-9539: 3-oxo-palmitoyl-[acyl-carrier protein] synthase | a myristoyl-[acp] + a malonyl-[acp] + H+ → a 3-oxohexadecanoyl-[acp] + CO2 + a soluble [acyl-carrier protein] | cytosol | - | (bin_022_contig46_208882_209415_-) or (bin_022_contig46_209426_210169_-) | -
RXN-9540: 3-oxo-palmitoyl-[acyl-carrier protein] reductase | a 3-oxohexadecanoyl-[acp] + NADPH + H+ → a (3R)-3-hydroxyhexadecanoyl-[acp] + NADP+ | cytosol | - | (bin_022_contig1_17207_17389_+) or (bin_022_contig46_210766_211182_-) or (bin_022_contig44_29811_30155_-) or (bin_022_contig44_42481_43269_-) | -
4.2.1.61-RXN: (3R)-3-hydroxypalmitoyl-[acyl-carrier protein] hydro-lyase (hexadec-2-enoyl-[acyl-carrier protein]-forming) | a (3R)-3-hydroxyhexadecanoyl-[acp] → H2O + a (2E)-hexadec-2-enoyl-[acp] | cytosol | - | (bin_022_contig86_35702_36211_+) or (bin_022_contig55_2723_3232_+) | -
RXN-9663: trans hexadecenoyl-[acp] reductase | a (2E)-hexadec-2-enoyl-[acp] + NADH + H+ → a palmitoyl-[acp] + NAD+ | cytosol | - | (bin_022_contig111_100868_103162_-) or (bin_022_contig46_269382_270233_-) | -
RXN-9549: fatty-acyl-ACP hydrolase | a palmitoyl-[acp] + H2O → palmitate + a soluble [acyl-carrier protein] + H+ | cytosol | - | - | -
RXN-9623: Palmitate:CoA ligase (AMP-forming) | palmitate + CoA + ATP → palmitoyl-CoA + diphosphate + AMP | cytosol | - | bin_022_contig99_105350_106846_+ | -
3.1.2.21-RXN: Dodecanoyl-[acyl-carrier-protein] hydrolase | a dodecanoyl-[acp] + H2O → a soluble [acyl-carrier protein] + laurate + H+ | cytosol | - | - | -
RXN-16393: fatty-acid--CoA ligase (dodecanoate), peroxisomal | laurate + CoA + ATP → lauroyl-CoA + diphosphate + AMP | cytosol | - | bin_022_contig99_105350_106846_+ | -